A KEGG organism pathway
Organism: Escherichia coli K-12 BW2952 (Prokaryotes > Bacteria > Enterobacteria > Escherichia)
Genes are placed on KEGG's reference pathway by orthology. The organism may not use every step.

## Reaction sequence 1
1) D-Galactose <=> alpha-D-Galactose (R10619, EC 5.1.3.3). Catalysed by aldose 1-epimerase: galM (BWG_0608), yihR (BWG_3549).
2) alpha-D-Galactose => alpha-D-Galactose 1-phosphate. ATP + alpha-D-Galactose <=> ADP + alpha-D-Galactose 1-phosphate (R01092, EC 2.7.1.6). Catalysed by galactokinase: galK (BWG_0609).
3) alpha-D-Galactose 1-phosphate + UDP-glucose <=> UDP-alpha-D-galactose + D-Glucose 1-phosphate. UDP-glucose + alpha-D-Galactose 1-phosphate <=> D-Glucose 1-phosphate + UDP-alpha-D-galactose (R00955, EC 2.7.7.12). Catalysed by UDPglucose--hexose-1-phosphate uridylyltransferase: galT (BWG_0610).
4) UDP-alpha-D-galactose <=> UDP-glucose. UDP-glucose <=> UDP-alpha-D-galactose (R00291, EC 5.1.3.2). Catalysed by UDP-glucose 4-epimerase: galE (BWG_0611).

## Reaction sequence 2
1) D-Galactonate => 2-Dehydro-3-deoxy-D-galactonate. D-Galactonate <=> 2-Dehydro-3-deoxy-D-galactonate + H2O (R03033, EC 4.2.1.6). Catalysed by galactonate dehydratase: dgoD (BWG_3382).
2) 2-Dehydro-3-deoxy-D-galactonate => 2-Dehydro-3-deoxy-6-phospho-D-galactonate. ATP + 2-Dehydro-3-deoxy-D-galactonate <=> ADP + 2-Dehydro-3-deoxy-6-phospho-D-galactonate (R03387, EC 2.7.1.58). Catalysed by 2-dehydro-3-deoxygalactonokinase: dgoK (BWG_3384).
3) 2-Dehydro-3-deoxy-6-phospho-D-galactonate => D-Glyceraldehyde 3-phosphate. 2-Dehydro-3-deoxy-6-phospho-D-galactonate <=> Pyruvate + D-Glyceraldehyde 3-phosphate (R01064, EC 4.1.2.21). Catalysed by 2-dehydro-3-deoxyphosphogalactonate aldolase: dgoA (BWG_3383).
4) D-Glyceraldehyde 3-phosphate => 3-Phospho-D-glyceroyl phosphate. D-Glyceraldehyde 3-phosphate + Orthophosphate + NAD+ <=> 3-Phospho-D-glyceroyl phosphate + NADH + H+ (R01061, EC 1.2.1.12). Catalysed by glyceraldehyde 3-phosphate dehydrogenase (phosphorylating): gapA (BWG_1592).
5) 3-Phospho-D-glyceroyl phosphate => 3-Phospho-D-glycerate. ATP + 3-Phospho-D-glycerate <=> ADP + 3-Phospho-D-glyceroyl phosphate (R01512, EC 2.7.2.3). Catalysed by phosphoglycerate kinase: pgk (BWG_2649).

## Further reactions
  UDP-alpha-D-galactose <=> UDP-alpha-D-galactofuranose (R00505, EC 5.4.99.9). Catalysed by UDP-galactopyranose mutase: glf (BWG_1826).
  D-Tagatose 6-phosphate <=> D-Tagatose 1,6-bisphosphate. D-Tagatose 6-phosphate + ATP <=> D-Tagatose 1,6-bisphosphate + ADP (R03236, EC 2.7.1.11). Catalysed by 6-phosphofructokinase 1: pfkA (BWG_3585); 6-phosphofructokinase 2: pfkB (BWG_1536).
  D-Tagatose 1,6-bisphosphate <=> Glycerone phosphate + D-Glyceraldehyde 3-phosphate (R01069, EC 4.1.2.40). Catalysed by tagatose 1,6-diphosphate aldolase GatY/KbaY: kbaY (BWG_2841), gatY (BWG_1882); D-tagatose-1,6-bisphosphate aldolase subunit GatZ/KbaZ: kbaZ (BWG_2838), gatZ (BWG_1881).
  D-Tagatose 6-phosphate <=> D-Tagatose 1,6-bisphosphate. CTP + D-Tagatose 6-phosphate <=> CDP + D-Tagatose 1,6-bisphosphate (R03237, EC 2.7.1.11). Catalysed by 6-phosphofructokinase 1: pfkA; 6-phosphofructokinase 2: pfkB.
  D-Tagatose 6-phosphate <=> D-Tagatose 1,6-bisphosphate. UTP + D-Tagatose 6-phosphate <=> UDP + D-Tagatose 1,6-bisphosphate (R03238, EC 2.7.1.11). Catalysed by 6-phosphofructokinase 1: pfkA; 6-phosphofructokinase 2: pfkB.
  D-Tagatose 6-phosphate <=> D-Tagatose 1,6-bisphosphate. ITP + D-Tagatose 6-phosphate <=> IDP + D-Tagatose 1,6-bisphosphate (R03239, EC 2.7.1.11). Catalysed by 6-phosphofructokinase 1: pfkA; 6-phosphofructokinase 2: pfkB.
  Galactitol => Galactitol 1-phosphate. Galactitol + Protein N(pi)-phospho-L-histidine <=> Galactitol 1-phosphate + Protein histidine (R05570, EC 2.7.1.200). Catalysed by galactitol PTS system EIIA component: gatA (BWG_1880), sgcA (BWG_3999); galactitol PTS system EIIB component: gatB (BWG_1879), sgcB (BWG_4002); galactitol PTS system EIIC component: gatC (BWG_1878), sgcC (BWG_4001).
  Galactitol 1-phosphate => D-Tagatose 6-phosphate. Galactitol 1-phosphate + NAD+ <=> D-Tagatose 6-phosphate + NADH + H+ (R05571, EC 1.1.1.251). Catalysed by galactitol-1-phosphate 5-dehydrogenase: gatD (BWG_1877).
  Lactose => alpha-D-Glucose + D-Galactose. Lactose + H2O <=> alpha-D-Glucose + D-Galactose (R01678, EC 3.2.1.23). Catalysed by beta-galactosidase: BWG_3744; evolved beta-galactosidase subunit alpha: ebgA (BWG_2786); evolved beta-galactosidase subunit beta: ebgC (BWG_2787).
  alpha-D-Glucose <=> alpha-D-Glucose 6-phosphate. ATP + alpha-D-Glucose <=> ADP + alpha-D-Glucose 6-phosphate (R01786, EC 2.7.1.2). Catalysed by glucokinase: glk (BWG_2156).
  Galactan => D-Galactose. Galactan + H2O <=> D-Galactose + Galactan (R01105, EC 3.2.1.23). Catalysed by beta-galactosidase: BWG_3744.
  alpha-D-Galactosyl-(1->3)-1D-myo-inositol <=> D-Galactose + myo-Inositol. alpha-D-Galactosyl-(1->3)-1D-myo-inositol + H2O <=> myo-Inositol + D-Galactose (R01194, EC 3.2.1.22). Catalysed by alpha-galactosidase: melA (BWG_3832).
  Raffinose => Sucrose. Raffinose + H2O <=> D-Galactose + Sucrose (R01103, EC 3.2.1.22). Catalysed by alpha-galactosidase: melA.
  Sucrose => D-Glucose + D-Fructose. Sucrose + H2O <=> D-Fructose + D-Glucose (R00801, EC 3.2.1.20). Catalysed by alpha-glucosidase: malZ (BWG_0285).
  Melibiose => D-Galactose + D-Glucose. Melibiose + H2O <=> D-Galactose + D-Glucose (R01101, EC 3.2.1.22). Catalysed by alpha-galactosidase: melA.
  Stachyose => D-Galactose + Raffinose. Stachyose + H2O <=> Raffinose + D-Galactose (R03634, EC 3.2.1.22). Catalysed by alpha-galactosidase: melA.
  D-Gal alpha 1->6D-Gal alpha 1->6D-Glucose => Melibiose + D-Galactose. D-Gal alpha 1->6D-Gal alpha 1->6D-Glucose + H2O <=> D-Galactose + Melibiose (R05549, EC 3.2.1.22). Catalysed by alpha-galactosidase: melA.
  D-Glucose 1-phosphate <=> UDP-glucose. UTP + D-Glucose 1-phosphate <=> Diphosphate + UDP-glucose (R00289, EC 2.7.7.9). Catalysed by UTP--glucose-1-phosphate uridylyltransferase: galU (BWG_1063), galF (BWG_1832).
  D-Glucose 1-phosphate <=> alpha-D-Glucose 6-phosphate (R00959, EC 5.4.2.2). Catalysed by phosphoglucomutase: pgm (BWG_0549).
  3-beta-D-Galactosyl-sn-glycerol <=> Glycerol + D-Galactose. 3-beta-D-Galactosyl-sn-glycerol + H2O <=> D-Galactose + Glycerol (R01104, EC 3.2.1.22). Catalysed by alpha-galactosidase: melA.
  Epimelibiose <=> D-Mannose + D-Galactose. Epimelibiose + H2O <=> D-Mannose + D-Galactose (R01329, EC 3.2.1.22). Catalysed by alpha-galactosidase: melA.
  Melibiitol <=> D-Sorbitol + D-Galactose. Melibiitol + H2O <=> D-Sorbitol + D-Galactose (R02926, EC 3.2.1.22). Catalysed by alpha-galactosidase: melA.
  N-Acetyl-D-galactosamine => N-Acetyl-D-galactosamine 6-phosphate. N-Acetyl-D-galactosamine + Protein N(pi)-phospho-L-histidine <=> N-Acetyl-D-galactosamine 6-phosphate + Protein histidine (R08366, EC 2.7.1.-). Catalysed by N-acetylgalactosamine PTS system EIIB component: agaV (BWG_2839).
  D-Galactosamine 6-phosphate => D-Tagatose 6-phosphate. D-Galactosamine 6-phosphate + H2O <=> D-Tagatose 6-phosphate + Ammonia (R08365, EC 3.5.99.-). Catalysed by D-galactosamine 6-phosphate deaminase/isomerase: agaS (BWG_2840).
  D-Galactosamine => D-Galactosamine 6-phosphate. D-Galactosamine + Protein N(pi)-phospho-L-histidine <=> D-Galactosamine 6-phosphate + Protein histidine (R08367, EC 2.7.1.-). Catalysed by galactosamine PTS system EIIB component: agaB (BWG_2842); galactosamine PTS system EIIC component: agaC (BWG_2843); galactosamine PTS system EIID component: agaD (BWG_2844).

The pathway described above: Galactose metabolism - Escherichia coli K-12 BW2952
KEGG pathway ebw00052
Class: Metabolism > Carbohydrate metabolism

## Modules complete in this genome
  Galactonate degradation, De Ley-Doudoroff pathway, galactonate => glycerate-3P (M00552)
  Galactose degradation, Leloir pathway, galactose => alpha-D-glucose-1P (M00632)
  UDP-Gal biosynthesis, Gal => UDP-Gal (M00554)
  UDP-Galf biosynthesis, UDP-Glc => UDP-Galf (M01004)
